Organism: Drosophila melanogaster
Category: Metabolic

## Description
A triglyceride (TG, triacylglycerol, TAG, or triacylglyceride) is an ester derived from glycerol and three fatty acids. Triglycerides are the main constituents of body fat in humans and other animals, as well as vegetable fat (Wikipedia). De novo biosynthesis of triglycerides is also known as the phosphatidic acid pathway. All membrane-localized enzymes are coloured dark green in the image. First, dihydroxyacetone phosphate (or glycerone phosphate) from glycolysis is used by the cytoplasmic enzyme glycerol-3-phosphate dehydrogenase [NAD(+)] to synthesize sn-glycerol 3-phosphate. Second, the mitochondrial outer membrane enzyme glycerol-3-phosphate acyltransferase esterifies an acyl-group to the sn-1 position of sn-glycerol 3-phosphate to form 1-acyl-sn-glycerol 3-phosphate (lysophosphatidic acid or LPA). The next three steps are localized to the endoplasmic reticulum membrane. The enzyme 1-acyl-sn-glycerol-3-phosphate acyltransferase converts LPA into phosphatidic acid (1,2-diacyl-sn-glycerol 3-phosphate) by esterifying an acyl-group to the sn-2 position of the glycerol backbone. Next, phosphatidate phosphatase catalyzes the conversion of phosphatidic acid into diacylglycerol. Last, the enzyme diacylglycerol O-acyltransferase synthesizes triacylglycerol from diacylglycerol and a fatty acyl-CoA.

## Steps
1. NADH + Dihydroxyacetone phosphate + Hydrogen Ion => NAD + Glycerol 3-phosphate; catalyst: Glycerol-3-phosphate dehydrogenase [NAD(+)], cytoplasmic (Gpdh)
2. Palmitoleyl-CoA + Glycerol 3-phosphate => Coenzyme A + LPA(16:1(9Z)/0:0); catalyst: BcDNA.GH07066 (mino)
3. Transport: LPA(16:1(9Z)/0:0) [Mitochondrial Outer Membrane] => LPA(16:1(9Z)/0:0) [Endoplasmic Reticulum Membrane]
4. Stearoyl-CoA + LPA(16:1(9Z)/0:0) => Coenzyme A + PA(16:1(9Z)/18:0); catalyst: 1-acyl-sn-glycerol-3-phosphate acyltransferase (Agpat1)
5. PA(16:1(9Z)/18:0) + Water => Phosphate + DG(16:1(9Z)/18:0/0:0); catalyst: Phosphatidate phosphatase (wun)
6. DG(16:1(9Z)/18:0/0:0) + Stearidonoyl-CoA => Coenzyme A + TG(16:1(9Z)/18:0/18:4(6Z,9Z,12Z,15Z)); catalyst: O-acyltransferase (CG8112)

## Linked pathways
Glycolysis via Dihydroxyacetone phosphate

## Proteins
Putative phosphatidate phosphatase (wun, Q9V576); BcDNA.GH07066 (mino, Q9Y137); O-acyltransferase (CG8112, Q8MYW9); 1-acyl-sn-glycerol-3-phosphate acyltransferase (Agpat1, Q9VYJ4); Glycerol-3-phosphate dehydrogenase [NAD(+)], cytoplasmic (Gpdh, Q9VML0)

## Metabolites
Coenzyme A; DG(16:1(9Z)/18:0/0:0); Dihydroxyacetone phosphate; Glycerol 3-phosphate; Hydrogen Ion; LPA(16:1(9Z)/0:0); NAD; NADH; PA(16:1(9Z)/18:0); Palmitoleyl-CoA; Phosphate; Stearidonoyl-CoA; Stearoyl-CoA; TG(16:1(9Z)/18:0/18:4(6Z,9Z,12Z,15Z)); Water

Pathway: De Novo Triacylglycerol Biosynthesis TG(16:1(9Z)/18:0/18:4(6Z,9Z,12Z,15Z)) (SMP0096010, PW097033)